A KEGG organism pathway
Organism: Boudabousia tangfeifanii (Prokaryotes > Bacteria > Actinomycetota > Boudabousia)
Genes are placed on KEGG's reference pathway by orthology. The organism may not use every step.

Reaction sequence 1 (genes listed for only part of it):
1) Nitrate => Nitrite. Nitrite + Acceptor + H2O <=> Nitrate + Reduced acceptor (R00798, EC 1.7.99.-). Catalysed by nitrate reductase / nitrite oxidoreductase, alpha subunit: BK816_06895; nitrate reductase / nitrite oxidoreductase, beta subunit: BK816_06890; nitrate reductase gamma subunit: BK816_06880. Alternatively: Nitrate + Hydroquinone <=> Nitrite + Quinone + H2O (R09497, EC 1.7.5.1). Catalysed by nitrate reductase / nitrite oxidoreductase, alpha subunit: BK816_06895; nitrate reductase / nitrite oxidoreductase, beta subunit: BK816_06890; nitrate reductase gamma subunit: BK816_06880.
2) Nitrite => Ammonia. Reaction R00787 or R05712. No gene is listed for this step.

Name of this pathway: Nitrogen cycle - Boudabousia tangfeifanii
KEGG pathway avu01310
Class: Pathway map
